One subsystem of Path2Models BMID000000140262, a genome-scale metabolic model of Corynebacterium pseudotuberculosis 3/99-5: 2 reactions and 1 gene.
The model assigns no subsystems; reactions are grouped by the KEGG pathway of their KEGG reaction, so a group may be only a fragment of its pathway. Arrows are two-way because the pipeline did not curate directions.

reaction | equation | compartment | EC | gene rule | PMID
(3S)-3-hydroxyacyl-CoA hydro-lyase | H2O + 2,3-didehydroadipoyl-CoA <=> 3-hydroxyadipyl-CoA | intracellular | 4.2.1.17 | Cp3995_0621 | -
(S)-3-hydroxyacyl-CoA:NAD+ oxidoreductase | H(+) + NADH(2-) + 3-oxoadipyl-CoA(5-) <=> 3-hydroxyadipyl-CoA + NAD(+) | intracellular | 1.1.1.157, 1.1.1.35 | - | -

Subsystem: Caprolactam degradation